phospholipid biosynthesis (CL(18:1(9Z)/19:0cycv8c/14:0/14:0)) (PW001211)

Organism: Escherichia coli K-12 MG1655
Source: ECMDB

Proteins
1-acyl-sn-glycerol-3-phosphate acyltransferase (plsC, b3018, P26647); Acyl carrier protein (acpP, b1094, P0A6A8); CDP-diacylglycerol--glycerol-3-phosphate 3-phosphatidyltransferase (pgsA, b1912, P0ABF8); CDP-diacylglycerol--serine O-phosphatidyltransferase (pssA, b2585, P23830); Cardiolipin synthase C (clsC, b1046, P75919); Glycerol-3-phosphate acyltransferase (plsB, b4041, P0A7A7); Glycerol-3-phosphate dehydrogenase [NAD(P)+] (gpsA, b3608, P0A6S7); Phosphatidate cytidylyltransferase (cdsA, b0175, P0ABG1); Phosphatidylglycerophosphatase A (pgpA, b0418, P18200); Phosphatidylglycerophosphatase B (pgpB, b1278, P0A924); Phosphatidylserine decarboxylase proenzyme (psd, b4160, P0A8K1)

Metabolites
CDP-DG(19:1(9Z)/18:1(9Z)); CL(18:1(9Z)/19:0cycv8c/14:0/14:0); Carbon dioxide; Coenzyme A; Cytidine monophosphate; Cytidine triphosphate; DG(19:1(9Z)/18:1(9Z)/0:0); Dihydroxyacetone phosphate; Ethanolamine; Glycerol 3-phosphate; Hydrogen ion; L-Serine; LPA(18:1(9Z)/0:0); NADP; NADPH; Octadecenoyl-CoA (N-C18:1CoA); PE(18:1(9Z)/19:iso); PG(14:0/14:0); PGP(14:0/14:0); PGP(18:1(9Z)/18:1(9Z)); PS(18:1(9Z)/19:iso); PS(19:iso/18:1(9Z)); Phosphate; Pyrophosphate; Stearoyl-CoA; Water

Reactions of these enzymes among the pathway's metabolites
1. Dihydroxyacetone phosphate + Hydrogen Ion + NADPH => NADP + Glycerol 3-phosphate; enzyme: Glycerol-3-phosphate dehydrogenase [NAD(P)+] (gpsA)
2. DG(19:1(9Z)/18:1(9Z)/0:0) + Hydrogen Ion + Cytidine triphosphate => Pyrophosphate + CDP-DG(19:1(9Z)/18:1(9Z)); enzyme: Phosphatidate cytidylyltransferase (cdsA)
3. CDP-DG(19:1(9Z)/18:1(9Z)) + Glycerol 3-phosphate => Hydrogen Ion + Cytidine monophosphate + PGP(18:1(9Z)/18:1(9Z)); enzyme: CDP-diacylglycerol--glycerol-3-phosphate 3-phosphatidyltransferase (pgsA)
4. CDP-DG(19:1(9Z)/18:1(9Z)) + Glycerol 3-phosphate => PGP(14:0/14:0) + Cytidine monophosphate + Hydrogen Ion; enzyme: CDP-diacylglycerol--glycerol-3-phosphate 3-phosphatidyltransferase (pgsA)
5. PGP(14:0/14:0) + Water => PG(14:0/14:0) + Phosphate; enzyme: Phosphatidylglycerophosphatase A (pgpA), Phosphatidylglycerophosphatase B (pgpB)